One subsystem of Leptolyngbya_sp.O-77 (paromita98/RECONSTRUCTION-OF-GENOME-SCALE-METABOLIC-MODEL), a genome-scale metabolic model of an organism or community that the file does not name: 63 reactions and 8 genes.

reaction | equation | compartment | EC | gene rule | PMID
Dodecanoyl-[acyl-carrier protein]:malonyl-CoA C-acyltransferase(decarboxylating, oxoacyl- and enoyl-reducing) | H+ + NADH + (2E)-Dodecenoyl-[acp] → NAD + Dodecanoyl-ACP | cytosol | 1.3.1.9 | NZ_AP017367_1_1185287_1186063 or NZ_AP017367_1_648663_650432 | -
dodecanoyl-[acyl-carrier-protein]:malonyl-[acyl-carrier-protein] C-acyltransferase (decarboxylating) | H+ + Dodecanoyl-ACP + Malonyl-acyl-carrierprotein- → CO2 + 3-oxotetradecanoyl-acp + ACP | cytosol | 2.3.1.179, 2.3.1.41 | NZ_AP017367_1_3902520_3903743 or NZ_AP017367_1_648663_650432 or NZ_AP017367_1_808403_807441 | -
(3R)-3-Hydroxytetradecanoyl-[acyl-carrier-protein]:NADP+ oxidoreductase | NADP + HMA ⇌ H+ + NADPH + 3-oxotetradecanoyl-acp | cytosol | 1.1.1.100 | NZ_AP017367_1_3282122_3281394 or NZ_AP017367_1_648663_650432 | -
Dodecanoyl-[acyl-carrier-protein] hydrolase | H2O + Dodecanoyl-ACP → H+ + ACP + ddca | cytosol | 3.1.2.21 | NZ_AP017367_1_1132494_1134830 or NZ_AP017367_1_3479093_3476793 | -
(3R)-3-Hydroxybutanoyl-[acyl-carrier-protein] hydro-lyase | (R)-3-Hydroxybutanoyl-[acyl-carrier protein] → H2O + But-2-enoyl-[acyl-carrier protein] | cytosol | 4.2.1.59, 4.2.1.58, 4.2.1.60, 4.2.1.61 | NZ_AP017367_1_259765_259325 | -
Butyryl-[acyl-carrier protein]:malonyl-CoA C-acyltransferase(decarboxylating, oxoacyl- and enoyl-reducing) | H+ + NADH + But-2-enoyl-[acyl-carrier protein] → NAD + Butyryl-ACP | cytosol | 1.3.1.9 | NZ_AP017367_1_1185287_1186063 or NZ_AP017367_1_648663_650432 | -
butyryl-[acyl-carrier protein]:malonyl-[acyl-carrier-protein] C-acyltransferase (decarboxylating) | H+ + Butyryl-ACP + Malonyl-acyl-carrierprotein- → CO2 + 3-Oxohexanoyl-[acp] + ACP | cytosol | 2.3.1.179, 2.3.1.41 | NZ_AP017367_1_3902520_3903743 or NZ_AP017367_1_648663_650432 or NZ_AP017367_1_808403_807441 | -
(3R)-3-Hydroxyhexanoyl-[acyl-carrier-protein]:NADP+ oxidoreductase | NADP + D-3-Hydroxyhexanoyl-[acp] ⇌ H+ + NADPH + 3-Oxohexanoyl-[acp] | cytosol | 1.1.1.100 | NZ_AP017367_1_3282122_3281394 or NZ_AP017367_1_648663_650432 | -
3-hydroxyacyl-[acyl-carrier-protein] dehydratase (n-C4:0) | (R)-3-Hydroxyacyl-[acyl-carrier protein] ⇌ H2O + But-2-enoyl-[acyl-carrier protein] | cytosol | 4.2.1.59, 4.2.1.58, 4.2.1.60, 4.2.1.61 | NZ_AP017367_1_259765_259325 | -
(3R)-3-Hydroxybutanoyl-[acyl-carrier-protein] hydro-lyase | D-3-Hydroxyhexanoyl-[acp] ⇌ H2O + (2E)-Hexenoyl-[acp] | cytosol | 2.3.1.86 | NZ_AP017367_1_259765_259325 or NZ_AP017367_1_648663_650432 | -
Hexanoyl-[acyl-carrier protein]:malonyl-CoA C-acyltransferase(decarboxylating, oxoacyl- and enoyl-reducing) | H+ + NADH + (2E)-Hexenoyl-[acp] → NAD + Hexanoyl-ACP | cytosol | 1.3.1.9 | NZ_AP017367_1_1185287_1186063 or NZ_AP017367_1_648663_650432 | -
hexanoyl-[acyl-carrier protein]:malonyl-[acyl-carrier-protein] C-acyltransferase (decarboxylating) | H+ + Hexanoyl-ACP + Malonyl-acyl-carrierprotein- → CO2 + 3-oxooctanoyl-acp + ACP | cytosol | 2.3.1.179, 2.3.1.41 | NZ_AP017367_1_3902520_3903743 or NZ_AP017367_1_648663_650432 or NZ_AP017367_1_808403_807441 | -
(3R)-3-Hydroxyoctanoyl-[acyl-carrier-protein]:NADP+ oxidoreductase | NADP + (R)-3-Hydroxyoctanoyl-[acyl-carrier protein] ⇌ H+ + NADPH + 3-oxooctanoyl-acp | cytosol | 1.1.1.100 | NZ_AP017367_1_3282122_3281394 or NZ_AP017367_1_648663_650432 | -
(3R)-3-Hydroxypalmitoyl-[acyl-carrier-protein] hydro-lyase | R-3-hydroxypalmitoyl-acyl-carrierprotein- ⇌ H2O + (2E)-Hexadecenoyl-[acp] | cytosol | 2.3.1.86 | NZ_AP017367_1_259765_259325 or NZ_AP017367_1_648663_650432 | -
Hexadecanoyl-[acyl-carrier protein]:malonyl-CoA C-acyltransferase(decarboxylating, oxoacyl- and enoyl-reducing) | H+ + NADH + (2E)-Hexadecenoyl-[acp] → NAD + hexadecanoyl-acp | cytosol | 1.3.1.9 | NZ_AP017367_1_1185287_1186063 or NZ_AP017367_1_648663_650432 | -
trans hexadecenoyl-[acp] reductase | H+ + NADH + (2E)-Hexadecenoyl-[acp] → NAD + Palmitoyl-ACP | cytosol | 1.3.1.9 | NZ_AP017367_1_1185287_1186063 | -
3-oxoacyl-[acyl-carrier-protein] synthase (n-C18:0) | H+ + Malonyl-acyl-carrierprotein- + Palmitoyl-ACP → CO2 + ACP + 3-Oxooctadecanoyl-[acyl-carrier protein] | cytosol | 2.3.1.179, 2.3.1.41 | NZ_AP017367_1_3902520_3903743 | -
3-oxoacyl-[acyl-carrier-protein] reductase (n-C18:0) | H+ + NADPH + 3-Oxooctadecanoyl-[acyl-carrier protein] ⇌ NADP + R-3-Hydroxyoctadecanoyl-acyl-carrierprotein- | cytosol | 1.1.1.100 | NZ_AP017367_1_3282122_3281394 | -
3-hydroxyacyl-[acyl-carrier-protein] dehydratase (n-C18:0) | R-3-Hydroxyoctadecanoyl-acyl-carrierprotein- → H2O + trans-octadec-2-enoyl-[acyl-carrier protein] | cytosol | 4.2.1.59, 4.2.1.58, 4.2.1.60, 4.2.1.61 | NZ_AP017367_1_259765_259325 | -
(3R)-3-Hydroxybutanoyl-[acyl-carrier-protein] hydro-lyase | (R)-3-Hydroxyoctanoyl-[acyl-carrier protein] → H2O + (2E)-Octenoyl-[acp] | cytosol | 2.3.1.86 | NZ_AP017367_1_259765_259325 or NZ_AP017367_1_648663_650432 | -
Octanoyl-[acyl-carrier protein]:malonyl-CoA C-acyltransferase(decarboxylating, oxoacyl- and enoyl-reducing) | H+ + NADH + (2E)-Octenoyl-[acp] → NAD + Octanoyl-ACP | cytosol | 1.3.1.9 | NZ_AP017367_1_1185287_1186063 or NZ_AP017367_1_648663_650432 | -
Octanoyl-[acyl-carrier protein]:malonyl-[acyl-carrier-protein] C-acyltransferase (decarboxylating) | H+ + Octanoyl-ACP + Malonyl-acyl-carrierprotein- → CO2 + 3-oxodecanoyl-acp + ACP | cytosol | 2.3.1.179, 2.3.1.41 | NZ_AP017367_1_3902520_3903743 or NZ_AP017367_1_648663_650432 or NZ_AP017367_1_808403_807441 | -
(3R)-3-Hydroxydecanoyl-[acyl-carrier-protein]:NADP+ oxidoreductase | H+ + NADPH + 3-oxodecanoyl-acp → NADP + (R)-3-Hydroxydecanoyl-[acyl-carrier protein] | cytosol | 1.1.1.100 | NZ_AP017367_1_3282122_3281394 or NZ_AP017367_1_648663_650432 | -
(3R)-3-Hydroxybutanoyl-[acyl-carrier-protein] hydro-lyase | (R)-3-Hydroxydecanoyl-[acyl-carrier protein] ⇌ H2O + (2E)-Decenoyl-[acp] | cytosol | 2.3.1.86 | NZ_AP017367_1_259765_259325 or NZ_AP017367_1_648663_650432 | -
Decanoyl-[acyl-carrier protein]:malonyl-CoA C-acyltransferase(decarboxylating, oxoacyl- and enoyl-reducing) | H+ + NADH + (2E)-Decenoyl-[acp] → NAD + Decanoyl-ACP | cytosol | 1.3.1.9 | NZ_AP017367_1_1185287_1186063 or NZ_AP017367_1_648663_650432 | -
Decanoyl-[acyl-carrier protein]:malonyl-[acyl-carrier-protein] C-acyltransferase (decarboxylating) | H+ + Decanoyl-ACP + Malonyl-acyl-carrierprotein- → CO2 + 3-oxododecanoyl-acp + ACP | cytosol | 2.3.1.179, 2.3.1.41 | NZ_AP017367_1_3902520_3903743 or NZ_AP017367_1_648663_650432 or NZ_AP017367_1_808403_807441 | -
(3R)-3-Hydroxydodecanoyl-[acyl-carrier-protein]:NADP+ oxidoreductase | NADP + D-3-Hydroxydodecanoyl-[acp] ⇌ H+ + NADPH + 3-oxododecanoyl-acp | cytosol | 1.1.1.100 | NZ_AP017367_1_3282122_3281394 or NZ_AP017367_1_648663_650432 | -
fatty-acyl-ACP hydrolase | H2O + Decanoyl-ACP → H+ + ACP + Decanoate | cytosol | 3.1.2.14 | - | -
fatty-acyl-ACP hydrolase | H2O + Octanoyl-ACP → H+ + ACP + octanoate | cytosol | 3.1.2.14 | - | -
(3R)-3-Hydroxypalmitoyl-[acyl-carrier-protein] hydro-lyase | HMA ⇌ H2O + (2E)-Tetradecenoyl-[acp] | cytosol | 2.3.1.86 | NZ_AP017367_1_259765_259325 or NZ_AP017367_1_648663_650432 | -
Tetradecanoyl-[acyl-carrier protein]:malonyl-CoA C-acyltransferase(decarboxylating, oxoacyl- and enoyl-reducing) | H+ + NADH + (2E)-Tetradecenoyl-[acp] → NAD + Myristoyl-ACP | cytosol | 1.3.1.9 | NZ_AP017367_1_1185287_1186063 or NZ_AP017367_1_648663_650432 | -
Tetradecanoyl-[acyl-carrier protein]:malonyl-[acyl-carrier-protein] C-acyltransferase (decarboxylating) | H+ + Myristoyl-ACP + Malonyl-acyl-carrierprotein- → CO2 + 3-oxohexadecanoyl-acp + ACP | cytosol | 2.3.1.179, 2.3.1.41 | NZ_AP017367_1_3902520_3903743 or NZ_AP017367_1_648663_650432 or NZ_AP017367_1_808403_807441 | -
(3R)-3-Hydroxypalmitoyl-[acyl-carrier-protein]:NADP+ oxidoreductase | NADP + R-3-hydroxypalmitoyl-acyl-carrierprotein- ⇌ H+ + NADPH + 3-oxohexadecanoyl-acp | cytosol | 1.1.1.100 | NZ_AP017367_1_3282122_3281394 or NZ_AP017367_1_648663_650432 | -
fatty-acyl-ACP hydrolase | H2O + Myristoyl-ACP → H+ + ACP + Myristic acid | cytosol | 3.1.2.14 | - | -
(3R)-3-Hydroxybutanoyl-[acyl-carrier protein]:NADP+ oxidoreductase | NADP + (R)-3-Hydroxybutanoyl-[acyl-carrier protein] ⇌ H+ + NADPH + Acetoacetyl-ACP | cytosol | 1.1.1.100 | NZ_AP017367_1_3282122_3281394 or NZ_AP017367_1_648663_650432 | -
acyl-[acyl-carrier-protein]:NAD+ oxidoreductase | H+ + NADH + trans-2,3-Dehydroacyl-[acyl-carrier protein] → NAD + Acyl-[acyl-carrier protein] | cytosol | 1.3.1.9 | NZ_AP017367_1_1185287_1186063 | -
(3R)-3-Hydroxypalmitoyl-[acyl-carrier protein] hydro-lyase | R-3-hydroxypalmitoyl-acyl-carrierprotein- ⇌ H2O + 2-Hexadecenoyl-[acyl-carrier protein] | cytosol | 4.2.1.59, 4.2.1.58, 4.2.1.60, 4.2.1.61 | NZ_AP017367_1_259765_259325 | -
rxn07579 | H+ + NADH + (2E)-Octadecenoyl-[acp] → NAD + Stearoyl-[acyl-carrier protein] | cytosol | 1.3.1.9 | NZ_AP017367_1_1185287_1186063 | -
RXN-9548 | H2O + Stearoyl-[acyl-carrier protein] → H+ + ACP + ocdca | cytosol | 3.1.2.14 | - | -
3-oxoacyl-[acyl-carrier-protein] synthase (n-C12:1) | H+ + Malonyl-acyl-carrierprotein- + cis-dec-3-enoyl-[acyl-carrier protein] → CO2 + ACP + 3-oxo-cis-dodec-5-enoyl-[acyl-carrier protein] | cytosol | 2.3.1.179, 2.3.1.41 | NZ_AP017367_1_3902520_3903743 | -
3-oxoacyl-[acyl-carrier-protein] reductase (n-C12:1) | H+ + NADPH + 3-oxo-cis-dodec-5-enoyl-[acyl-carrier protein] ⇌ NADP + (R)-3-hydroxy-cis-dodec-5-enoyl-[acyl-carrier protein] | cytosol | 1.1.1.100 | NZ_AP017367_1_3282122_3281394 | -
3-hydroxyacyl-[acyl-carrier-protein] dehydratase (n-C12:1) | (R)-3-hydroxy-cis-dodec-5-enoyl-[acyl-carrier protein] → H2O + trans-3-cis-5-dodecenoyl-[acyl-carrier protein] | cytosol | 4.2.1.59, 4.2.1.58, 4.2.1.60, 4.2.1.61 | NZ_AP017367_1_259765_259325 | -
enoyl-[acyl-carrier-protein] reductase (NADH) (n-C12:1) | H+ + NADH + trans-3-cis-5-dodecenoyl-[acyl-carrier protein] ⇌ NAD + cis-dodec-5-enoyl-[acyl-carrier protein] | cytosol | 1.3.1.9 | NZ_AP017367_1_1185287_1186063 | -
3-oxoacyl-[acyl-carrier-protein] synthase (n-C14:1) | H+ + Malonyl-acyl-carrierprotein- + cis-dodec-5-enoyl-[acyl-carrier protein] → CO2 + ACP + 3-oxo-cis-myristol-7-eoyl-[acyl-carrier protein] | cytosol | 2.3.1.179, 2.3.1.41 | NZ_AP017367_1_3902520_3903743 | -
3-oxoacyl-[acyl-carrier-protein] reductase (n-C14:1) | H+ + NADPH + 3-oxo-cis-myristol-7-eoyl-[acyl-carrier protein] ⇌ NADP + (R)-3-hydroxy-cis-myristol-7-eoyl-[acyl-carrier protein] | cytosol | 1.1.1.100 | NZ_AP017367_1_3282122_3281394 | -
3-hydroxyacyl-[acyl-carrier-protein] dehydratase (n-C14:1) | (R)-3-hydroxy-cis-myristol-7-eoyl-[acyl-carrier protein] → H2O + trans-3-cis-7-myristoleoyl-[acyl-carrier protein] | cytosol | 4.2.1.59, 4.2.1.58, 4.2.1.60, 4.2.1.61 | NZ_AP017367_1_259765_259325 | -
enoyl-[acyl-carrier-protein] reductase (NADH) (n-C14:1) | H+ + NADH + trans-3-cis-7-myristoleoyl-[acyl-carrier protein] ⇌ NAD + Tetradecenoyl-ACP | cytosol | 1.3.1.9 | NZ_AP017367_1_1185287_1186063 | -
3-oxoacyl-[acyl-carrier-protein] synthase (n-C16:1) | H+ + Malonyl-acyl-carrierprotein- + Tetradecenoyl-ACP → CO2 + ACP + 3-oxo-cis-palm-9-eoyl-[acyl-carrier protein] | cytosol | 2.3.1.179, 2.3.1.41 | NZ_AP017367_1_3902520_3903743 | -
3-oxoacyl-[acyl-carrier-protein] reductase (n-C16:1) | H+ + NADPH + 3-oxo-cis-palm-9-eoyl-[acyl-carrier protein] ⇌ NADP + (R)-3-hydroxy-cis-palm-9-eoyl-[acyl-carrier protein] | cytosol | 1.1.1.100 | NZ_AP017367_1_3282122_3281394 | -
3-hydroxyacyl-[acyl-carrier-protein] dehydratase (n-C16:1) | (R)-3-hydroxy-cis-palm-9-eoyl-[acyl-carrier protein] → H2O + trans-3-cis-9-palmitoleoyl-[acyl-carrier protein] | cytosol | 4.2.1.59, 4.2.1.58, 4.2.1.60, 4.2.1.61 | NZ_AP017367_1_259765_259325 | -
enoyl-[acyl-carrier-protein] reductase (NADH) (n-C16:1) | H+ + NADH + trans-3-cis-9-palmitoleoyl-[acyl-carrier protein] ⇌ NAD + Hexadecenoyl-ACP | cytosol | 1.3.1.9 | NZ_AP017367_1_1185287_1186063 | -
3-oxoacyl-[acyl-carrier-protein] synthase (n-C18:1) | H+ + Malonyl-acyl-carrierprotein- + Hexadecenoyl-ACP → CO2 + ACP + 3-oxo-cis-vacc-11-enoyl-[acyl-carrier protein] | cytosol | 2.3.1.179, 2.3.1.41 | NZ_AP017367_1_3902520_3903743 | -
3-oxoacyl-[acyl-carrier-protein] reductase (n-C18:1) | H+ + NADPH + 3-oxo-cis-vacc-11-enoyl-[acyl-carrier protein] ⇌ NADP + (R)-3-hydroxy-cis-vacc-11-enoyl-[acyl-carrier protein] | cytosol | 1.1.1.100 | NZ_AP017367_1_3282122_3281394 | -
3-hydroxyacyl-[acyl-carrier-protein] dehydratase (n-C18:1) | (R)-3-hydroxy-cis-vacc-11-enoyl-[acyl-carrier protein] → H2O + trans-3-cis-11-vacceoyl-[acyl-carrier protein] | cytosol | 4.2.1.59, 4.2.1.58, 4.2.1.60, 4.2.1.61 | NZ_AP017367_1_259765_259325 | -
enoyl-[acyl-carrier-protein] reductase (NADH) (n-C18:1) | H+ + NADH + trans-3-cis-11-vacceoyl-[acyl-carrier protein] ⇌ NAD + Octadecenoyl-ACP | cytosol | 1.3.1.9 | NZ_AP017367_1_1185287_1186063 | -
fatty-acyl-ACP hydrolase | H2O + Octadecanoyl-ACP → H+ + ACP + ocdca | cytosol | 3.1.2.14 | - | -
b-ketoacyl synthetase (Iso-C14:0) | 12 H+ + 8 NADPH + 4 Malonyl-acyl-carrierprotein- + Iso-C6:0 ACP → 4 H2O + 4 CO2 + 8 NADP + 4 ACP + Iso-C14:0 ACP | cytosol | 2.3.1.179, 2.3.1.41 | NZ_AP017367_1_3902520_3903743 | -
b-ketoacyl synthetase (Iso-C15:0) | 12 H+ + 8 NADPH + 4 Malonyl-acyl-carrierprotein- + Iso-C7:0 ACP → 4 H2O + 4 CO2 + 8 NADP + 4 ACP + iso-C15:0 ACP | cytosol | 2.3.1.179, 2.3.1.41 | NZ_AP017367_1_3902520_3903743 | -
b-ketoacyl synthetase (C15:0) | 15 H+ + 10 NADPH + 5 Malonyl-acyl-carrierprotein- + Fatty Acid (n-C5:0 ACP) → 5 H2O + 5 CO2 + 10 NADP + 5 ACP + pentadecanoyl-ACP (n-C15:0ACP) | cytosol | 2.3.1.179, 2.3.1.41 | NZ_AP017367_1_3902520_3903743 | -
b-ketoacyl synthetase (Iso-C16:0) | 15 H+ + 10 NADPH + 5 Malonyl-acyl-carrierprotein- + Iso-C6:0 ACP → 5 H2O + 5 CO2 + 10 NADP + 5 ACP + Iso-C16:0 ACP | cytosol | 2.3.1.179, 2.3.1.41 | NZ_AP017367_1_3902520_3903743 | -
b-ketoacyl synthetase (C17:0) | 18 H+ + 12 NADPH + 6 Malonyl-acyl-carrierprotein- + Fatty Acid (n-C5:0 ACP) → 6 H2O + 6 CO2 + 12 NADP + 6 ACP + heptadecanoyl-ACP (n-C17:0ACP) | cytosol | 2.3.1.179, 2.3.1.41 | NZ_AP017367_1_3902520_3903743 | -
MALONYL-ACPDECARBOX-RXN | H+ + Malonyl-acyl-carrierprotein- → CO2 + Acetyl-ACP | cytosol | 2.3.1.179, 2.3.1.41 | NZ_AP017367_1_3902520_3903743 | -
Acyl-[acyl-carrier-protein]:malonyl-[acyl-carrier-protein] C-acyltransferase (decarboxylating) | H+ + Malonyl-acyl-carrierprotein- + Acetyl-ACP → CO2 + Acetoacetyl-ACP + ACP | cytosol | 2.3.1.179, 2.3.1.41 | NZ_AP017367_1_3902520_3903743 or NZ_AP017367_1_648663_650432 or NZ_AP017367_1_808403_807441 | -

Subsystem: palmitoleate biosynthesis I (from (5Z)-dodec-5-enoate)